A KEGG organism pathway
Organism: Listeria monocytogenes CLIP 80459 (serotype 4b) (Prokaryotes > Bacteria > Bacilli > Listeria)
Derived from the reference map by orthology, which does not show that the pathway is active here.

Reactions:
  3-Hydroxyanthranilate => Cinnavalininate. 2 3-Hydroxyanthranilate + 4 Oxygen <=> Cinnavalininate + 2 Superoxide + 2 Hydrogen peroxide + 2 H+ (R02670, EC 1.11.1.6). Catalysed by catalase: kat (Lm4b_02761).
  (Indol-3-yl)acetamide => Indole-3-acetate. (Indol-3-yl)acetamide + H2O <=> Indole-3-acetate + Ammonia (R03096, EC 3.5.1.4). Catalysed by amidase: Lm4b_00865, Lm4b_02570.
  2-Oxoadipate => Glutaryl-CoA. 2-Oxoadipate + CoA + NAD+ <=> Glutaryl-CoA + CO2 + NADH + H+ (R01933, EC 1.2.1.-). Catalysed by dihydrolipoyl dehydrogenase: PdhD (Lm4b_01075), Lm4b_01380.
  Acetoacetyl-CoA => Acetyl-CoA. 2 Acetyl-CoA <=> CoA + Acetoacetyl-CoA (R00238, EC 2.3.1.9). Catalysed by acetyl-CoA C-acetyltransferase: Lm4b_01423.

Name of this pathway: Tryptophan metabolism - Listeria monocytogenes CLIP 80459 (serotype 4b)
KEGG pathway lmc00380
Class: Metabolism > Amino acid metabolism
